Path2Models BMID000000142366: Synthesis and degradation of ketone bodies
Organism: Vibrio cholerae LMA3984-4
1 reaction and 1 gene.
The model assigns no subsystems; reactions are grouped by the KEGG pathway of their KEGG reaction, so a group may be only a fragment of its pathway. Arrows are two-way because the pipeline did not curate directions.

1. Acetyl-CoA:acetyl-CoA C-acetyltransferase (MNXR341_i), EC 2.3.1.16, 2.3.1.9
   CoA + acetoacetyl-CoA(4-) <-> 2 acetyl-CoA(4-)  (intracellular)
   Genes: VCLMA_B0477